Citrate cycle (TCA cycle) in Francisella tularensis subsp. holarctica F92
Subsystem of Path2Models BMID000000142138, a genome-scale metabolic model of Francisella tularensis subsp. holarctica F92. It holds 25 reactions and 19 genes.
The model assigns no subsystems; reactions are grouped by the KEGG pathway of their KEGG reaction, so a group may be only a fragment of its pathway. Arrows are two-way because the pipeline did not curate directions.

1. oxalosuccinate carboxy-lyase (2-oxoglutarate-forming), EC 1.1.1.41, 1.1.1.42, 4.1.1.-
   H(+) + oxalatosuccinate(3-) ⇌ CO(2) + 2-oxoglutarate  (intracellular)
   Genes: F92_03210

2. R00621, EC 1.2.4.2
   2 H(+) + 2-oxoglutarate + Thiamine diphosphate ⇌ CO(2) + 3-Carboxy-1-hydroxypropyl-ThPP  (intracellular)
   Genes: F92_09885 or F92_01675 or F92_09880

3. R03316, EC 1.2.4.2
   [Dihydrolipoyllysine-residue succinyltransferase] S-succinyldihydrolipoyllysine + Thiamine diphosphate ⇌ 3-Carboxy-1-hydroxypropyl-ThPP + Enzyme N6-(lipoyl)lysine  (intracellular)
   Genes: F92_09885 or F92_01675 or F92_09880

4. R03270, EC 1.2.4.1
   H(+) + [Dihydrolipoyllysine-residue acetyltransferase] S-acetyldihydrolipoyllysine + Thiamine diphosphate ⇌ 2-Hydroxyethyl-ThPP + Enzyme N6-(lipoyl)lysine  (intracellular)
   Genes: F92_01665 or F92_01670 or F92_01675

5. pyruvate:thiamin diphosphate acetaldehydetransferase (decarboxylating), EC 1.2.4.1, 2.2.1.6, 4.1.1.1
   H(+) + H(+) + pyruvate + Thiamine diphosphate ⇌ CO(2) + 2-Hydroxyethyl-ThPP  (intracellular)
   Genes: F92_01665 or F92_05040 or F92_01670 or F92_01675

6. ATP:oxaloacetate carboxy-lyase (transphosphorylating;phosphoenolpyruvate-forming), EC 4.1.1.49
   CO(2) + ADP + phosphoenolpyruvate ⇌ ATP + oxaloacetate  (intracellular)
   Genes: F92_08940

7. acetyl-CoA:oxaloacetate C-acetyltransferase (thioester-hydrolysing), EC 2.3.3.1, 2.3.3.3, 4.1.3.7
   H2O + acetyl-CoA(4-) + oxaloacetate ⇌ H(+) + CoA + citrate  (intracellular)
   Genes: F92_09910

8. citrate hydro-lyase (cis-aconitate-forming), EC 4.2.1.3, 4.2.1.4
   H2O + cis-aconitate(3-) ⇌ citrate  (intracellular)
   Genes: F92_09825

9. acetyl-CoA:oxaloacetate C-acetyltransferase [(pro-S)-carboxymethyl-forming, ADP-phosphorylating], EC 2.3.3.8, 4.1.3.6
   CoA + citrate + ATP ⇌ acetyl-CoA(4-) + oxaloacetate + ADP + phosphate  (intracellular)
   Genes: F92_09910

10. acetyl-CoA:enzyme N6-(dihydrolipoyl)lysine S-acetyltransferase, EC 2.3.1.12
   dihydrolipoylprotein + acetyl-CoA(4-) ⇌ CoA + [Dihydrolipoyllysine-residue acetyltransferase] S-acetyldihydrolipoyllysine  (intracellular)
   Genes: F92_01670 or F92_01665 or F92_01675

11. pyruvate:ferredoxin 2-oxidoreductase (CoA-acetylating), EC 1.2.7.-, 1.2.7.1
   H(+) + CO(2) + reduced ferredoxin + acetyl-CoA(4-) ⇌ CoA + oxidized ferredoxin + pyruvate  (intracellular)
   Genes: F92_01665 or F92_01670 or F92_01675

12. 2-oxoglutarate:ferredoxin oxidoreductase (decarboxylating), EC 1.2.7.3
   2 H(+) + CO(2) + 2 reduced ferredoxin + succinyl-CoA(5-) ⇌ CoA + 2 oxidized ferredoxin + 2-oxoglutarate  (intracellular)
   Genes: F92_01675 or F92_09880 or F92_09885

13. Isocitrate:NAD+ oxidoreductase (decarboxylating), EC 1.1.1.286, 1.1.1.41
   NAD(+) + isocitrate(3-) ⇌ NADH(2-) + CO(2) + 2-oxoglutarate  (intracellular)
   Genes: F92_03210

14. GTP:oxaloacetate carboxy-lyase (adding GTP;phosphoenolpyruvate-forming), EC 4.1.1.32
   H(+) + oxaloacetate + GTP ⇌ CO(2) + GDP(2-) + phosphoenolpyruvate  (intracellular)
   Genes: F92_08940

15. ITP:oxaloacetate carboxy-lyase (adding ITP; phosphoenolpyruvate-forming), EC 4.1.1.32, 4.1.1.49
   H(+) + CO(2) + phosphoenolpyruvate + IDP ⇌ ITP(3-) + oxaloacetate  (intracellular)
   Genes: F92_08940

16. Succinate:CoA ligase (IDP-forming), EC 6.2.1.4
   H(+) + phosphate + IDP + succinyl-CoA(5-) ⇌ CoA + succinate(2-) + ITP(3-)  (intracellular)
   Genes: F92_08600 or F92_08605

17. Succinate:CoA ligase (ADP-forming), EC 6.2.1.4, 6.2.1.5
   ADP + phosphate + succinyl-CoA(5-) ⇌ CoA + succinate(2-) + ATP  (intracellular)
   Genes: F92_08600 or F92_08605

18. Succinate:CoA ligase (GDP-forming), EC 6.2.1.4
   H(+) + CoA + succinate(2-) + GTP ⇌ GDP(2-) + phosphate + succinyl-CoA(5-)  (intracellular)
   Genes: F92_08600 or F92_08605

19. succinyl-CoA:enzyme N6-(dihydrolipoyl)lysine S-succinyltransferase, EC 2.3.1.61
   dihydrolipoylprotein + succinyl-CoA(5-) ⇌ CoA + [Dihydrolipoyllysine-residue succinyltransferase] S-succinyldihydrolipoyllysine  (intracellular)
   Genes: F92_09880 or F92_01675 or F92_09885

20. Succinate:ubiquinone oxidoreductase, EC 1.3.5.1
   succinate(2-) + Ubiquinone ⇌ Ubiquinol + fumarate(2-)  (intracellular)
   Genes: F92_09890 or F92_09895 or F92_09900 or F92_09905

21. (S)-malate hydro-lyase (fumarate-forming), EC 4.2.1.2
   H2O + fumarate(2-) ⇌ (S)-malate  (intracellular)
   Genes: F92_01205 or F92_02860

22. (S)-malate:NAD+ oxidoreductase, EC 1.1.1.299, 1.1.1.37, 1.1.1.38
   H(+) + NADH(2-) + oxaloacetate ⇌ NAD(+) + (S)-malate  (intracellular)
   Genes: F92_05450

23. enzyme N6-(dihydrolipoyl)lysine:NAD+ oxidoreductase, EC 1.8.1.4
   H(+) + NADH(2-) + Enzyme N6-(lipoyl)lysine ⇌ dihydrolipoylprotein + NAD(+)  (intracellular)
   Genes: F92_01675 or F92_09880 or F92_09885 or F92_01665 or F92_01670

24. Isocitrate:NADP+ oxidoreductase, EC 1.1.1.42
   H(+) + oxalatosuccinate(3-) + NADPH ⇌ NADP(+) + isocitrate(3-)  (intracellular)
   Genes: F92_03210

25. isocitrate hydro-lyase (cis-aconitate-forming), EC 4.2.1.3
   H2O + cis-aconitate(3-) ⇌ isocitrate(3-)  (intracellular)
   Genes: F92_09825

Genes: F92_01665, F92_05040, F92_01670, F92_01675, F92_09880, F92_09885, F92_08940, F92_08600, F92_08605, F92_03210, F92_01205, F92_02860, F92_09825, F92_09910, F92_05450, F92_09890, F92_09895, F92_09900, F92_09905